# Pentose and glucuronate interconversions - Pseudonocardia sp. HH130630-07
KEGG pathway phh00040
Organism: Pseudonocardia sp. HH130630-07 (Prokaryotes > Bacteria > Actinomycetota > Pseudonocardia)
The steps and any description are KEGG's general ones. This genome's genes are matched to them by orthology.
Only part of this genome's gene assignments is listed here.
Class: Metabolism > Carbohydrate metabolism

Reactions:
- UDP-glucose <=> UDP-glucuronate. UDP-glucose + H2O + 2 NAD+ <=> UDP-glucuronate + 2 NADH + 2 H+ (R00286, EC 1.1.1.22). Catalysed by UDPglucose 6-dehydrogenase: AFB00_03955.
- Xylitol <=> D-Xylulose. Xylitol + NAD+ <=> D-Xylulose + NADH + H+ (R01896, EC 1.1.1.14). Catalysed by L-iditol 2-dehydrogenase: AFB00_07785.
- D-Xylulose <=> D-Xylulose 5-phosphate. ATP + D-Xylulose <=> ADP + D-Xylulose 5-phosphate (R01639, EC 2.7.1.17). Catalysed by xylulokinase: AFB00_01640, AFB00_02825, AFB00_22695.
- D-Glucose 1-phosphate => UDP-glucose. UTP + D-Glucose 1-phosphate <=> Diphosphate + UDP-glucose (R00289, EC 2.7.7.9). Catalysed by UTP--glucose-1-phosphate uridylyltransferase: AFB00_07240.
- D-Fructuronate <=> D-Mannonate. D-Mannonate + NAD+ <=> D-Fructuronate + NADH + H+ (R02454, EC 1.1.1.57). Catalysed by fructuronate reductase: AFB00_13405.
- D-Mannonate <=> 2-Dehydro-3-deoxy-D-gluconate. D-Mannonate <=> 2-Dehydro-3-deoxy-D-gluconate + H2O (R05606, EC 4.2.1.8). Catalysed by mannonate dehydratase: AFB00_13435.
- D-Xylose <=> D-Xylulose (R01432, EC 5.3.1.5). Catalysed by xylose isomerase: AFB00_07475.
- D-Ribulose 5-phosphate <=> D-Xylulose 5-phosphate (R01529, EC 5.1.3.1). Catalysed by ribulose-phosphate 3-epimerase: AFB00_28245.
